One subsystem of lane122s000601_bin.3.s (franciscozorrilla/soil_auxo), a genome-scale metabolic model of an organism or community that the file does not name: 33 reactions and 21 genes.
The model file names no subsystems; reactions are grouped by the subsystem or pathway that their identifiers have in BiGG, VMH, KEGG or MetaCyc, so a group may be only a fragment of its pathway.

- Acetaldehyde [extracellular space] <=> Acetaldehyde [cytosol]. Acetaldehyde reversible transport, spontaneous (no gene). MetaNetX MNXR95212.
- L-Alanine [extracellular space] + H+ [extracellular space] => L-Alanine [cytosol] + H+ [cytosol]. L alanine reversible transport via proton symport, encoded by NODE_3_length_644812_cov_8_621282_538 or NODE_8_length_168103_cov_8_718502_105. Rhea 29443, 29444; MetaNetX MNXR95704.
- L-Alanine [extracellular space] + Sodium [extracellular space] => L-Alanine [cytosol] + Sodium [cytosol]. Alanine-Sodium symporter, encoded by NODE_8_length_168103_cov_8_718502_105. Rhea 29283, 29284; MetaNetX MNXR95692.
- Benzoate [extracellular space] <=> Benzoate [cytosol]. Benzoate transport (diffusion), spontaneous (no gene). Rhea 32811, 32812; MetaNetX MNXR96370.
- CO2 [extracellular space] <=> CO2 [cytosol]. CO2 transporter via diffusion, spontaneous (no gene). MetaNetX MNXR96810.
- Deoxyadenosine [extracellular space] + H+ [extracellular space] => Deoxyadenosine [cytosol] + H+ [cytosol]. Deoxyadenosine transport in via proton symport, encoded by NODE_10_length_71793_cov_8_395435_3. Rhea 29979, 29980; MetaNetX MNXR97080.
- Deoxycytidine [extracellular space] + H+ [extracellular space] => Deoxycytidine [cytosol] + H+ [cytosol]. Deoxycytidine transport in via proton symport, encoded by NODE_10_length_71793_cov_8_395435_3. Rhea 29975, 29976; MetaNetX MNXR97209.
- ATP [cytosol] + Deoxyribose [extracellular space] + H2O [cytosol] => ADP [cytosol] + Deoxyribose [cytosol] + H+ [cytosol] + Phosphate [cytosol]. Deoxyribose transport via ABC system, encoded by NODE_1_length_1019408_cov_8_645550_837. MetaNetX MNXR97782.
- Deoxyuridine [extracellular space] + H+ [extracellular space] => Deoxyuridine [cytosol] + H+ [cytosol]. Deoxyuridine transport in via proton symport, encoded by NODE_10_length_71793_cov_8_395435_3. Rhea 29967, 29968; MetaNetX MNXR97820.
- H+ [extracellular space] + D-Lactate [extracellular space] => H+ [cytosol] + D-Lactate [cytosol]. D lactate transport via proton symport, encoded by NODE_5_length_360604_cov_8_350725_135. MetaNetX MNXR97838.
- Ethanolamine [extracellular space] <=> Ethanolamine [cytosol]. Ethanolamine transport via diffusion  extracellular, no gene assigned. Rhea 32747, 32748; MetaNetX MNXR97974.
- N-Formimidoyl-L-glutamate [cytosol] <=> N-Formimidoyl-L-glutamate [extracellular space]. Transport of N-Formimidoyl-L-Glutamate, no gene assigned.
- D-Glucose [extracellular space] + H+ [extracellular space] => D-Glucose [cytosol] + H+ [cytosol]. D-glucose transport in via proton symport, encoded by NODE_1_length_1019408_cov_8_645550_88. MetaNetX MNXR100238.
- Glycolate [extracellular space] + H+ [extracellular space] => Glycolate [cytosol] + H+ [cytosol]. Glycolate transport via proton symport, reversible, encoded by NODE_5_length_360604_cov_8_350725_135. Rhea 29411, 29412; MetaNetX MNXR100334.
- Glycine [extracellular space] + H+ [extracellular space] => Glycine [cytosol] + H+ [cytosol]. Glycine reversible transport via proton symport, encoded by NODE_8_length_168103_cov_8_718502_105. Rhea 28899, 28900; MetaNetX MNXR100368.
- Glycine [extracellular space] + Sodium [extracellular space] => Glycine [cytosol] + Sodium [cytosol]. Glycine transport via sodium symport, encoded by NODE_8_length_168103_cov_8_718502_105. MetaNetX MNXR100351.
- H2O [extracellular space] <=> H2O [cytosol]. H2O transport via diffusion, spontaneous (no gene). Rhea 29667, 29668; MetaNetX MNXR98641.
- H+ [extracellular space] + Lactose [extracellular space] => H+ [cytosol] + Lactose [cytosol]. Lactose transport via proton symport, no gene assigned. Rhea 28867, 28868; MetaNetX MNXR101025.
- H+ [extracellular space] + L-Lactate [extracellular space] => H+ [cytosol] + L-Lactate [cytosol]. L lactate reversible transport via proton symport, encoded by NODE_5_length_360604_cov_8_350725_135. Rhea 29415, 29416; MetaNetX MNXR101277.
- Nicotinate [extracellular space] <=> Nicotinate [cytosol]. Nicotinic acid transport, no gene assigned. MetaNetX MNXR101808.
- H+ [extracellular space] + Sodium [cytosol] => H+ [cytosol] + Sodium [extracellular space]. Sodium proton antiporter  HNA is 11, encoded by NODE_2_length_952216_cov_8_265472_154 or NODE_2_length_952216_cov_8_265472_284 or NODE_7_length_255842_cov_8_612687_71 or NODE_7_length_255842_cov_8_612687_72 or NODE_7_length_255842_cov_8_612687_73 or NODE_7_length_255842_cov_8_612687_74 or NODE_7_length_255842_cov_8_612687_75 or NODE_7_length_255842_cov_8_612687_76. Rhea 29419, 29420; MetaNetX MNXR101803.
- Ammonium [extracellular space] <=> Ammonium [cytosol]. Ammonia reversible transport, encoded by NODE_1_length_1019408_cov_8_645550_669. Rhea 28747, 28748; MetaNetX MNXR101950.
- Octadecenoate (n-C18:1) [extracellular space] <=> Octadecenoate (n-C18:1) [cytosol]. Octadecenoate  n C181  transport in via uniport, no gene assigned. Rhea 33655, 33656; MetaNetX MNXR99110.
- Phenylacetaldehyde [cytosol] <=> Phenylacetaldehyde [extracellular space]. Phenylacetaldehyde transport  extracellular, no gene assigned. MetaNetX MNXR102312.
- Protoheme [extracellular space] <=> Protoheme [cytosol]. Heme transport, no gene assigned. MetaNetX MNXR102625.
- H+ [extracellular space] + Phosphate [extracellular space] => H+ [cytosol] + Phosphate [cytosol]. Phosphate reversible transport via symport, encoded by NODE_1_length_1019408_cov_8_645550_883 or NODE_2_length_952216_cov_8_265472_325. Rhea 29939, 29940; MetaNetX MNXR102872.
- H+ [extracellular space] + L-Proline [extracellular space] => H+ [cytosol] + L-Proline [cytosol]. L proline reversible transport via proton symport, encoded by NODE_3_length_644812_cov_8_621282_7 or NODE_5_length_360604_cov_8_350725_214. Rhea 28963, 28964; MetaNetX MNXR103211.
- Sodium [extracellular space] + L-Proline [extracellular space] => Sodium [cytosol] + L-Proline [cytosol]. Na+/Proline-L symporter, encoded by NODE_5_length_360604_cov_8_350725_214. Rhea 28967, 28968; MetaNetX MNXR103197.
- H+ [extracellular space] + Spermidine [cytosol] => H+ [cytosol] + Spermidine [extracellular space]. Spermidine transport in via proton antiport, encoded by NODE_1_length_1019408_cov_8_645550_143. Rhea 28735, 28736; MetaNetX MNXR104497.
- H+ [extracellular space] + Succinate [extracellular space] => H+ [cytosol] + Succinate [cytosol]. Succinate transport via proton symport, encoded by NODE_2_length_952216_cov_8_265472_748. MetaNetX MNXR104622.
- Urea [extracellular space] <=> Urea [cytosol]. Urea transport via facilitate diffusion, no gene assigned. Rhea 32799, 32800; MetaNetX MNXR105156.
- H+ [extracellular space] + Uridine [extracellular space] => H+ [cytosol] + Uridine [cytosol]. Uridine transport in via proton symport, encoded by NODE_10_length_71793_cov_8_395435_3. Rhea 29951, 29952; MetaNetX MNXR105166.
- L-Lysine [extracellular space] <=> L-Lysine [cytosol]. LYStiDF, no gene assigned. MetaNetX MNXR101269.

Subsystem: Transport, extracellular